AGORA2 Salmonella enterica subsp enterica serovar Typhimurium str STm1: Histidine metabolism
Organism: Salmonella enterica subsp enterica serovar Typhimurium str STm1
19 reactions and 26 genes.

- ATP + 5-Phospho-alpha-D-ribose 1-diphosphate -> Diphosphate + 1-(5-Phosphoribosyl)-ATP in the cytosol. ATP phosphoribosyltransferase (EC 2.4.2.17), encoded by 1218143.3.2187_1.peg.
- H2O + 1-(5-Phosphoribosyl)-ATP -> H+ + Diphosphate + 1-(5-Phosphoribosyl)-AMP in the cytosol. phosphoribosyl-ATP pyrophosphatase (EC 3.6.1.31), encoded by 1218143.3.2194_5_4.peg.
- H2O + 1-(5-Phosphoribosyl)-AMP -> 1-(5-Phosphoribosyl)-5-[(5-phosphoribosylamino)methylideneamino]imidazole-4-carboxamide in the cytosol. phosphoribosyl-AMP cyclohydrolase (EC 3.5.4.19), encoded by 1218143.3.2194_5_4.peg.
- 1-(5-Phosphoribosyl)-5-[(5-phosphoribosylamino)methylideneamino]imidazole-4-carboxamide <-> 5-[(5-phospho-1-deoxyribulos-1-ylamino)methylideneamino]-1-(5-phosphoribosyl)imidazole-4-carboxamide in the cytosol. 1-(5-phosphoribosyl)-5-[(5-phosphoribosylamino)methylideneamino)imidazole-4-carboxamide isomerase (EC 5.3.1.16), encoded by 1218143.3.2192_6.peg.
- L-glutamine + 5-[(5-phospho-1-deoxyribulos-1-ylamino)methylideneamino]-1-(5-phosphoribosyl)imidazole-4-carboxamide -> 5-Amino-1-(5-Phospho-D-ribosyl)imidazole-4-carboxamide + D-erythro-1-(Imidazol-4-yl)glycerol 3-phosphate + L-glutamate + H+ in the cytosol. Imidazole-glycerol-3-phosphate synthase (EC 2.4.2.-), encoded by 1218143.3.2191_7.peg.
- D-erythro-1-(Imidazol-4-yl)glycerol 3-phosphate -> H2O + 3-(Imidazol-4-yl)-2-oxopropyl phosphate in the cytosol. imidazoleglycerol-phosphate dehydratase (EC 4.2.1.19), encoded by 1218143.3.2190_11_8.peg.
- 2-Oxoglutarate + L-Histidinol phosphate <-> L-glutamate + 3-(Imidazol-4-yl)-2-oxopropyl phosphate in the cytosol. Histidinol-phosphate aminotransferase (EC 2.6.1.9), encoded by 1218143.3.2189_9.peg.
- H2O + L-Histidinol phosphate -> L-Histidinol + phosphate in the cytosol. histidinol-phosphatase (EC 3.1.3.15), encoded by 1218143.3.2190_11_8.peg.
- H2O + L-Histidinol + 2 NAD+ -> 3 H+ + L-histidine + 2 NADH in the cytosol. histidinol dehydrogenase (EC 1.1.1.23), encoded by 1218143.3.2188_15.peg.
- L-histidine -> Ammonium + Urocanate in the cytosol. Histidase (EC 4.3.1.3), encoded by B571_RS42505 or WP_001095227.1.
- H2O + Urocanate -> 4-Imidazolone-5-propanoate in the cytosol. Urocanase (EC 4.2.1.49), encoded by WP_001115209.1 or B571_RS42500.
- 4-Imidazolone-5-propanoate + H2O -> N-Formimidoyl-L-glutamate + H+ in the cytosol. Imidazolonepropionase (EC 3.5.2.7), encoded by WP_001249472.1 or B571_RS42485.
- N-Formimidoyl-L-glutamate + H2O + H+ -> Formamide + L-glutamate in the cytosol. formimidoylglutamase (EC 3.5.3.8), encoded by B571_RS42490 or B571_RS33990.
- H+ + L-histidine -> CO2 + Histamine in the cytosol. Histidine Decarboxylase (EC 4.1.1.22, 4.1.1.28), encoded by B571_RS32685 or WP_001005548.1.
- L-Histidinol + NAD+ <-> H+ + L-Histidinal + NADH in the cytosol. L-histidinol:NAD+ oxidoreductase, encoded by (WP_000009626.1 or B571_RS47750) or (B571_RS47750 or WP_000009626.1).
- H2O + L-Histidinal + NAD+ -> 2 H+ + L-histidine + NADH in the cytosol. L-histidinal:NAD+ oxidoreductase, encoded by (WP_000009626.1 or B571_RS47750) or (B571_RS47750 or WP_000009626.1).
- H2O + imidazole-4-acetaldehyde + NAD+ -> 2 H+ + imidazol-4-ylacetate + NADH in the cytosol. Imidazole Acetaldeyde Dehydrogenase (EC 1.2.1.3), encoded by B571_RS37540 or WP_000153505.1 or WP_001097680.1 or WP_000183985.1.
- H2O + Indole-3-acetamide -> indole-3-acetate + Ammonium in the cytosol. iad[c] amidohydrolase (EC 3.5.1.4), encoded by B571_RS35225 or B571_RS43175.
- H2O + N-Formyl-L-aspartate <-> L-aspartate + Formate in the cytosol. N-Formyl-L-aspartate amidohydrolase, encoded by B571_RS39115.

Genes: 1218143.3.2187_1.peg, B571_RS42490, B571_RS33990, B571_RS42505, WP_001095227.1, B571_RS32685, WP_001005548.1, 1218143.3.2188_15.peg, WP_000009626.1, B571_RS47750, 1218143.3.2190_11_8.peg, 1218143.3.2189_9.peg, 1218143.3.2191_7.peg, B571_RS37540, WP_000153505.1, WP_001097680.1, WP_000183985.1, B571_RS35225, B571_RS43175, WP_001249472.1, B571_RS42485, B571_RS39115, 1218143.3.2194_5_4.peg, 1218143.3.2192_6.peg, WP_001115209.1, B571_RS42500